starch biosynthesis in an organism or community that the file does not name
Subsystem of SRR22360824_bin.17 (ParkinsonLab/Chicken_microbiome), a genome-scale metabolic model of an organism or community that the file does not name. It holds 11 reactions and 3 genes.

1. alpha-D-Glucose 1-phosphate 1,6-phosphomutase (rxn00704_c0), EC 5.4.2.2, 2.7.5.1
   Glucose-1-phosphate <-> D-glucose-6-phosphate  (cytosol)
   Genes: k141_134918_137103_135577

2. D-glucose-6-phosphate aldose-ketose-isomerase (rxn00558_c0), EC 5.3.1.9
   D-glucose-6-phosphate <-> D-fructose-6-phosphate  (cytosol)
   Genes: k141_134918_32106_30838

3. beta-D-Glucose 6-phosphate ketol-isomerase (rxn02380_c0), EC 5.3.1.9
   beta-D-Glucose 6-phosphate <-> D-fructose-6-phosphate  (cytosol)
   Genes: k141_134918_32106_30838

4. alpha-D-Glucose 6-phosphate ketol-isomerase (rxn01977_c0), EC 5.3.1.9
   D-glucose-6-phosphate <-> beta-D-Glucose 6-phosphate  (cytosol)
   Genes: k141_134918_32106_30838

5. alpha-D-glucose 1,6-phosphomutase (rxn12204_c0), EC 5.4.2.2, 2.7.5.1
   Glucose-1-phosphate <-> beta-D-Glucose 6-phosphate  (cytosol)
   Genes: k141_134918_137103_135577

6. D-Ribose 1,5-phosphomutase (rxn00778_c0), EC 5.4.2.2, 2.7.5.1
   Ribose 1-phosphate <-> ribose-5-phosphate  (cytosol)
   Genes: k141_134918_137103_135577

7. alpha-D-Hexose 1-phosphate 1,6-phosphomutase (rxn02379_c0), EC 5.4.2.2, 2.7.5.1
   alpha-D-Hexose 1-phosphate <-> alpha-D-Hexose 6-phosphate  (cytosol)
   Genes: k141_134918_137103_135577

8. 1,4-alpha-glucan branching enzyme (glycogen -> bglycogen) (rxn08605_c0), EC 2.4.1.18
   branching glycogen -> Glycogen  (cytosol)
   Genes: k141_16653_6939_5383

9. 1,4-alpha-glucan branching enzyme (rxn09399_c0), EC 2.4.1.18
   Amylose <-> Glycogen  (cytosol)
   Genes: k141_16653_6939_5383

10. D-Ribose 1,5-phosphomutase (rxn15115_c0), EC 5.4.2.2, 2.7.5.1
   Ribose 1-phosphate <-> alpha-D-Ribose 5-phosphate  (cytosol)
   Genes: k141_134918_137103_135577

11. alpha-D-Glucose 6-phosphate ketol-isomerase (rxn15364_c0), EC 5.3.1.9
   6-O-phosphonato-alpha-D-glucopyranose <-> 6-O-phosphonato-beta-D-fructofuranose  (cytosol)
   Genes: k141_134918_32106_30838